One subsystem of 553190.4 (emmamglass/Gardnerella_Pangenome), a genome-scale metabolic model of Gardnerella vaginalis 409-05: 5 reactions and 7 genes.
The model file names no subsystems; reactions are grouped by the subsystem or pathway that their identifiers have in BiGG, VMH, KEGG or MetaCyc, so a group may be only a fragment of its pathway.
The model names genes by KEGG entries, such as arh:AHiyo8_44430. These are probably homologs, not this organism's own genes.

reaction | equation | compartment | EC | gene rule | PMID
Galactan Galactohydrolase | H2O → beta D-Galactose | cytosol | 3.2.1.145, 3.2.1.23 | arh:AHiyo8_44430 or bbf:BBB_0459 | -
Lactose galactohydrolase | beta-Lactose + H2O ⇌ beta D-Galactose + ALPHA-D-GLUCOSE | cytosol | 3.2.1.108 | bbf:BBB_0459 | -
Sucrose Alpha-Glucohydrolase | Sucrose + H2O ⇌ D-Fructose + ALPHA-D-GLUCOSE | cytosol | 3.2.1.10, 3.2.1.20, 3.2.1.26 | gva:HMPREF0424_1332 or gwc:GWCH70_0704 | -
4-epimerase | UDP-glucose ⇌ UDP-galactose | cytosol | 5.1.3.2 | gva:HMPREF0424_1119 | -
UDP-D-galactopyranose furanomutase | UDP-galactose ⇌ UDP-D-galacto-1,4-furanose | cytosol | 5.4.99.9 | gva:HMPREF0424_1179 or lacy:A4V08_23345 | -

Genes: arh:AHiyo8_44430, bbf:BBB_0459, gva:HMPREF0424_1119, gva:HMPREF0424_1332, gwc:GWCH70_0704, gva:HMPREF0424_1179, lacy:A4V08_23345

Subsystem: Galactose metabolism